Phenylalanine Biosynthesis (SMP0391660)

Organism: Cetobacterium somerae ATCC BAA-474
Category: Metabolite Pathway / Metabolic
Propagated by homology from SMP0000827

Summary:
The phenylalaline biosynthesis pathways is connected with the chorismate biosynthesis pathway. Chorismate biosynthesis produce the chorismate, which further be converted to prephenate by P-protein. Combined with cofactor, H+, prephenate has been further converted to phenylpyruvic acid by P-protein with generated water and carbon dioxide. Phenylalanine transaminase catalyzes phenylpyruvic acid to phenylalaline, and also convert glutamic acid to oxoglutaric acid. Phenylalaline will be further used in phenylalaline metabolism.